AGORA2 Salmonella enterica subsp enterica serovar Enteritidis str 639672 50: Glycerophospholipid metabolism (part 2 of 2)
Organism: Salmonella enterica subsp enterica serovar Enteritidis str 639672 50
189 reactions and 26 genes.

98. anteisoheptadecanoyl-CDPdiacylglycerolsn-glycerol-3-phosphate 3-phosphatidyltransferase (PGSAAI17), EC 2.7.8.5
   CDP-1,2-dianteisoheptadecanoylglycerol (14-methyl-hexadecanoyl, anteiso-C17) + Glycerol 3-phosphate -> CMP + H+ + Phosphatidylglycerophosphate (14-methyl-hexadecanoyl, anteiso-C17)  (cytosol)
   Genes: SEEE7250_RS45015

99. anteisoheptadecanoyl-Phosphatidylglycerophosphate phosphohydrolase (PGPPAI17), EC 3.1.3.27
   H2O + Phosphatidylglycerophosphate (14-methyl-hexadecanoyl, anteiso-C17) -> Phosphatidylglycerol (14-methyl-hexadecanoyl, anteiso-C17) + phosphate  (cytosol)
   Genes: SEEE7250_RS32195 or SEEE7250_RS26310

100. anteisoheptadecanoyl-CDPdiacylglycerol-serine O-phosphatidyltransferase (PSSAAI17), EC 2.7.8.8
   CDP-1,2-dianteisoheptadecanoylglycerol (14-methyl-hexadecanoyl, anteiso-C17) + L-serine -> CMP + H+ + Phosphatidylserine (14-methyl-hexadecanoyl, anteiso-C17)  (cytosol)
   Genes: SEEE7250_RS38175

101. anteisoheptadecanoyl-phosphatidylserine decarboxylase (PSDAI17), EC 4.1.1.65
   H+ + Phosphatidylserine (14-methyl-hexadecanoyl, anteiso-C17) -> CO2 + Phosphatidylethanolamine (14-methyl-hexadecanoyl, anteiso-C17)  (cytosol)
   Genes: SEEE7250_RS30285

102. isotetradecanoyl-glycerol-3-phosphate O-acyltransferase (G3PATI14), EC 2.3.1.15
   Glycerol 3-phosphate + H+ + fa1coa,Iso-C14:0 CoA Isotetradecanoyl-CoA -> 1-isotetradecanoyl-sn-glycerol 3-phosphate (12-methyl-tridecanoyl, iso-C14) + CoA  (cytosol)
   Genes: SEEE7250_RS30815 or (SEEE7250_RS36400 and SEEE7250_RS41900)

103. isotetradecanoyl-1-acylglycerol-3-phosphate O-acyltransferase (ACOAAGPATI14), EC 2.3.1.51
   1-isotetradecanoyl-sn-glycerol 3-phosphate (12-methyl-tridecanoyl, iso-C14) + fa1coa,Iso-C14:0 CoA Isotetradecanoyl-CoA -> CoA + H+ + 1,2-diisotetradecanoyl-sn-glycerol 3-phosphate (12-methyl-tridecanoyl, iso-C14)  (cytosol)
   Genes: SEEE7250_RS36235

104. isotetradecanoyl-phosphatidate cytidylyltransferase (DASYNI14), EC 2.7.7.41
   CTP + H+ + 1,2-diisotetradecanoyl-sn-glycerol 3-phosphate (12-methyl-tridecanoyl, iso-C14) -> CDP-1,2-diisotetradecanoylglycerol (12-methyl-tridecanoyl, iso-C14) + Diphosphate  (cytosol)
   Genes: SEEE7250_RS26960

105. isotetradecanoyl-CDPdiacylglycerolsn-glycerol-3-phosphate 3-phosphatidyltransferase (PGSAI14), EC 2.7.8.5
   CDP-1,2-diisotetradecanoylglycerol (12-methyl-tridecanoyl, iso-C14) + Glycerol 3-phosphate -> CMP + H+ + Phosphatidylglycerophosphate (12-methyltridecanoyl, iso-C14)  (cytosol)
   Genes: SEEE7250_RS45015

106. isotetradecanoyl-Phosphatidylglycerophosphate phosphohydrolase (PGPPI14), EC 3.1.3.27
   H2O + Phosphatidylglycerophosphate (12-methyltridecanoyl, iso-C14) -> Phosphatidylglycerol (12-methyltridecanoyl, iso-C14) + phosphate  (cytosol)
   Genes: SEEE7250_RS32195 or SEEE7250_RS26310

107. isotetradecanoyl-CDPdiacylglycerol-serine O-phosphatidyltransferase (PSSAI14), EC 2.7.8.8
   CDP-1,2-diisotetradecanoylglycerol (12-methyl-tridecanoyl, iso-C14) + L-serine -> CMP + H+ + Phosphatidylserine (12-methyl-tridecanoyl, iso-C14)  (cytosol)
   Genes: SEEE7250_RS38175

108. isotetradecanoyl-phosphatidylserine decarboxylase (PSDI14), EC 4.1.1.65
   H+ + Phosphatidylserine (12-methyl-tridecanoyl, iso-C14) -> CO2 + Phosphatidylethanolamine (12-methyl-tridecanoyl, iso-C14)  (cytosol)
   Genes: SEEE7250_RS30285

109. isopentadecanoyl-glycerol-3-phosphate O-acyltransferase (G3PATI15), EC 2.3.1.15
   Glycerol 3-phosphate + H+ + fa3coa,Iso-C15:0 CoA Isopentadecanoyl-CoA -> 1-isopentadecanoyl-sn-glycerol 3-phosphate (13-methyl-tetradecanoyl, iso-C15) + CoA  (cytosol)
   Genes: SEEE7250_RS30815 or (SEEE7250_RS41900 and SEEE7250_RS36400)

110. isopentadecanoyl-1-acylglycerol-3-phosphate O-acyltransferase (ACOAAGPATI15), EC 2.3.1.51
   1-isopentadecanoyl-sn-glycerol 3-phosphate (13-methyl-tetradecanoyl, iso-C15) + fa3coa,Iso-C15:0 CoA Isopentadecanoyl-CoA -> CoA + H+ + 1,2-diisopentadecanoyl-sn-glycerol 3-phosphate (13-methyl-tetradecanoyl, iso-C15)  (cytosol)
   Genes: SEEE7250_RS36235

111. isopentadecanoyl-phosphatidate cytidylyltransferase (DASYNI15), EC 2.7.7.41
   CTP + H+ + 1,2-diisopentadecanoyl-sn-glycerol 3-phosphate (13-methyl-tetradecanoyl, iso-C15) -> CDP-1,2-diisopentadecanoylglycerol (13-methyl-tetradecanoyl, iso-C15) + Diphosphate  (cytosol)
   Genes: SEEE7250_RS26960

112. isopentadecanoyl-CDPdiacylglycerolsn-glycerol-3-phosphate 3-phosphatidyltransferase (PGSAI15), EC 2.7.8.5
   CDP-1,2-diisopentadecanoylglycerol (13-methyl-tetradecanoyl, iso-C15) + Glycerol 3-phosphate -> CMP + H+ + Phosphatidylglycerophosphate (13-methyltetradecanoyl, iso-C15)  (cytosol)
   Genes: SEEE7250_RS45015

113. isopentadecanoyl-Phosphatidylglycerophosphate phosphohydrolase (PGPPI15), EC 3.1.3.27
   H2O + Phosphatidylglycerophosphate (13-methyltetradecanoyl, iso-C15) -> Phosphatidylglycerol (13-methyltetradecanoyl, iso-C15) + phosphate  (cytosol)
   Genes: SEEE7250_RS32195 or SEEE7250_RS26310

114. isopentadecanoyl-CDPdiacylglycerol-serine O-phosphatidyltransferase (PSSAI15), EC 2.7.8.8
   CDP-1,2-diisopentadecanoylglycerol (13-methyl-tetradecanoyl, iso-C15) + L-serine -> CMP + H+ + Phosphatidylserine (13-methyl-tetradecanoyl, iso-C15)  (cytosol)
   Genes: SEEE7250_RS38175

115. isopentadecanoyl-phosphatidylserine decarboxylase (PSDI15), EC 4.1.1.65
   H+ + Phosphatidylserine (13-methyl-tetradecanoyl, iso-C15) -> CO2 + Phosphatidylethanolamine (13-methyl-tetradecanoyl, iso-C15)  (cytosol)
   Genes: SEEE7250_RS30285

116. isohexadecanoyl-glycerol-3-phosphate O-acyltransferase (G3PATI16), EC 2.3.1.15
   Glycerol 3-phosphate + H+ + fa6coa,Iso-C16:0 CoA Isohexadecanoyl-CoA -> 1-isohexadecanoyl-sn-glycerol 3-phosphate (14-methyl-pentadecanoyl, iso-C16) + CoA  (cytosol)
   Genes: SEEE7250_RS30815 or (SEEE7250_RS41900 and SEEE7250_RS36400)

117. isohexadecanoyl-1-acylglycerol-3-phosphate O-acyltransferase (ACOAAGPATI16), EC 2.3.1.51
   1-isohexadecanoyl-sn-glycerol 3-phosphate (14-methyl-pentadecanoyl, iso-C16) + fa6coa,Iso-C16:0 CoA Isohexadecanoyl-CoA -> CoA + H+ + 1,2-diisohexadecanoyl-sn-glycerol 3-phosphate (14-methyl-pentadecanoyl, iso-C16)  (cytosol)
   Genes: SEEE7250_RS36235

118. isohexadecanoyl-phosphatidate cytidylyltransferase (DASYNI16), EC 2.7.7.41
   CTP + H+ + 1,2-diisohexadecanoyl-sn-glycerol 3-phosphate (14-methyl-pentadecanoyl, iso-C16) -> CDP-1,2-diisohexadecanoylglycerol (14-methyl-pentadecanoyl, iso-C16) + Diphosphate  (cytosol)
   Genes: SEEE7250_RS26960

119. isohexadecanoyl-CDPdiacylglycerolsn-glycerol-3-phosphate 3-phosphatidyltransferase (PGSAI16), EC 2.7.8.5
   CDP-1,2-diisohexadecanoylglycerol (14-methyl-pentadecanoyl, iso-C16) + Glycerol 3-phosphate -> CMP + H+ + Phosphatidylglycerophosphate (14-methylpentadecanoyl, iso-C16)  (cytosol)
   Genes: SEEE7250_RS45015

120. isohexadecanoyl-Phosphatidylglycerophosphate phosphohydrolase (PGPPI16), EC 3.1.3.27
   H2O + Phosphatidylglycerophosphate (14-methylpentadecanoyl, iso-C16) -> Phosphatidylglycerol (14-methylpentadecanoyl, iso-C16) + phosphate  (cytosol)
   Genes: SEEE7250_RS32195 or SEEE7250_RS26310

121. isohexadecanoyl-CDPdiacylglycerol-serine O-phosphatidyltransferase (PSSAI16), EC 2.7.8.8
   CDP-1,2-diisohexadecanoylglycerol (14-methyl-pentadecanoyl, iso-C16) + L-serine -> CMP + H+ + Phosphatidylserine (14-methyl-pentadecanoyl, iso-C16)  (cytosol)
   Genes: SEEE7250_RS38175

122. isohexadecanoyl-phosphatidylserine decarboxylase (PSDI16), EC 4.1.1.65
   H+ + Phosphatidylserine (14-methyl-pentadecanoyl, iso-C16) -> CO2 + Phosphatidylethanolamine (14-methyl-pentadecanoyl, iso-C16)  (cytosol)
   Genes: SEEE7250_RS30285

123. isoheptadecanoyl-glycerol-3-phosphate O-acyltransferase (G3PATI17), EC 2.3.1.15
   Glycerol 3-phosphate + fa11coa, Iso-C17:0 CoA Isoheptadecanoyl-CoA -> 1-isoheptadecanoyl-sn-glycerol 3-phosphate (15-methyl-hexadecanoyl, iso-C17) + CoA  (cytosol)
   Genes: SEEE7250_RS30815 or (SEEE7250_RS36400 and SEEE7250_RS41900)

124. isoheptadecanoyl-1-acylglycerol-3-phosphate O-acyltransferase (ACOAAGPATI17), EC 2.3.1.51
   1-isoheptadecanoyl-sn-glycerol 3-phosphate (15-methyl-hexadecanoyl, iso-C17) + fa11coa, Iso-C17:0 CoA Isoheptadecanoyl-CoA -> CoA + 1,2-diisoheptadecanoyl-sn-glycerol 3-phosphate (15-methyl-hexadecanoyl, iso-C17)  (cytosol)
   Genes: SEEE7250_RS36235

125. isoheptadecanoyl-phosphatidate cytidylyltransferase (DASYNI17), EC 2.7.7.41
   CTP + H+ + 1,2-diisoheptadecanoyl-sn-glycerol 3-phosphate (15-methyl-hexadecanoyl, iso-C17) -> CDP-1,2-diisoheptadecanoylglycerol (15-methyl-hexadecanoyl, iso-C17) + Diphosphate  (cytosol)
   Genes: SEEE7250_RS26960

126. isoheptadecanoyl-CDPdiacylglycerolsn-glycerol-3-phosphate 3-phosphatidyltransferase (PGSAI17), EC 2.7.8.5
   CDP-1,2-diisoheptadecanoylglycerol (15-methyl-hexadecanoyl, iso-C17) + Glycerol 3-phosphate -> CMP + H+ + Phosphatidylglycerophosphate (15-methyl-hexadecanoyl, iso-C17)  (cytosol)
   Genes: SEEE7250_RS45015

127. isoheptadecanoyl-Phosphatidylglycerophosphate phosphohydrolase (PGPPI17), EC 3.1.3.27
   H2O + Phosphatidylglycerophosphate (15-methyl-hexadecanoyl, iso-C17) -> Phosphatidylglycerol (15-methyl-hexadecanoyl, iso-C17) + phosphate  (cytosol)
   Genes: SEEE7250_RS32195 or SEEE7250_RS26310

128. isoheptadecanoyl-CDPdiacylglycerol-serine O-phosphatidyltransferase (PSSAI17), EC 2.7.8.8
   CDP-1,2-diisoheptadecanoylglycerol (15-methyl-hexadecanoyl, iso-C17) + L-serine -> CMP + H+ + Phosphatidylserine (15-methyl-hexadecanoyl, iso-C17)  (cytosol)
   Genes: SEEE7250_RS38175

129. isoheptadecanoyl-phosphatidylserine decarboxylase (PSDI17), EC 4.1.1.65
   H+ + Phosphatidylserine (15-methyl-hexadecanoyl, iso-C17) -> CO2 + Phosphatidylethanolamine (15-methyl-hexadecanoyl, iso-C17)  (cytosol)
   Genes: SEEE7250_RS30285

130. Glycerol-3-Phosphate Dehydrogenase (NAD) (G3PD1), EC 1.1.1.94
   Glycerol 3-phosphate + NAD+ <-> Dihydroxyacetone phosphate + H+ + NADH  (cytosol)
   Genes: SEEE7250_RS28315

131. glycerol-3-phosphate dehydrogenase (NADP) (G3PD2), EC 1.1.1.94
   Glycerol 3-phosphate + NADP+ -> Dihydroxyacetone phosphate + H+ + NADPH  (cytosol)
   Genes: SEEE7250_RS28315

132. glycerol-3-phosphate dehydrogenase (ubiquinone-8) (G3PD5), EC 1.1.99.5
   Glycerol 3-phosphate + Ubiquinone-8 -> Dihydroxyacetone phosphate + Ubiquinol-8  (cytosol)
   Genes: SEEE7250_RS34270 or (SEEE7250_RS28505 and SEEE7250_RS28510)

133. glycerol-3-phosphate dehydrogenase (menaquinone-8) (G3PD6), EC 1.1.99.5
   Glycerol 3-phosphate + Menaquinone 8 -> Dihydroxyacetone phosphate + Menaquinol 8  (cytosol)
   Genes: SEEE7250_RS34270 or (SEEE7250_RS28505 and SEEE7250_RS28510)

134. glycerol-3-phosphate dehydrogenase (demethylmenaquinone-8) (G3PD7), EC 1.1.99.5
   2-Demethylmenaquinone 8 + Glycerol 3-phosphate -> 2-Demethylmenaquinol 8 + Dihydroxyacetone phosphate  (cytosol)
   Genes: SEEE7250_RS34270 or (SEEE7250_RS28510 and SEEE7250_RS28505)

135. glycerol 3 phosphate dehydrogenase FAD irreversible (G3PD8i)
   FAD + Glycerol 3-phosphate -> Dihydroxyacetone phosphate + FADH2  (cytosol)
   Genes: SEEE7250_RS28510 or SEEE7250_RS34270 or SEEE7250_RS28505

136. Phosphatidylserine syntase (n-C14:0) (PSSA140), EC 2.7.8.8
   CDP-1,2-ditetradecanoylglycerol + L-serine -> CMP + H+ + phosphatidylserine (ditetradecanoyl, n-C14:0)  (cytosol)
   Genes: SEEE7250_RS38175

137. Phosphatidylserine decarboxylase (n-C14:0) (PSD140), EC 4.1.1.65
   H+ + phosphatidylserine (ditetradecanoyl, n-C14:0) -> CO2 + phosphatidylethanolamine (ditetradecanoyl, n-C14:0)  (cytosol)
   Genes: SEEE7250_RS30285

138. 6-carboxyhexanoate-CoA ligase (CHCOAL), EC 6.2.1.14
   ATP + CoA + Pimelate -> AMP + Pimeloyl-CoA + Diphosphate  (cytosol)

139. diacylglycerol kinase (n-C12:0) (DAGK120), EC 2.7.1.107
   1,2-Diacyl-sn-glycerol (didodecanoyl, n-C12:0) + ATP -> ADP + H+ + 1,2-didodecanoyl-sn-glycerol 3-phosphate  (cytosol)
   Genes: SEEE7250_RS30810

140. diacylglycerol kinase (n-C14:0) (DAGK140), EC 2.7.1.107
   1,2-Diacyl-sn-glycerol (ditetradecanoyl, n-C14:0) + ATP -> ADP + H+ + 1,2-ditetradecanoyl-sn-glycerol 3-phosphate  (cytosol)
   Genes: SEEE7250_RS30810

141. diacylglycerol kinase (n-C14:1) (DAGK141), EC 2.7.1.107
   1,2-Diacyl-sn-glycerol (ditetradec-7-enoyl, n-C14:1) + ATP -> ADP + H+ + 1,2-ditetradec-7-enoyl-sn-glycerol 3-phosphate  (cytosol)
   Genes: SEEE7250_RS30810

142. diacylglycerol kinase (n-C16:0) (DAGK160), EC 2.7.1.107
   1,2-Diacyl-sn-glycerol (dihexadecanoyl, n-C16:0) + ATP -> ADP + H+ + 1,2-dihexadecanoyl-sn-glycerol 3-phosphate  (cytosol)
   Genes: SEEE7250_RS30810

143. diacylglycerol kinase (n-C16:1) (DAGK161), EC 2.7.1.107
   1,2-Diacyl-sn-glycerol (dihexadec-9-enoyl, n-C16:1) + ATP -> ADP + H+ + 1,2-dihexadec-9-enoyl-sn-glycerol 3-phosphate  (cytosol)
   Genes: SEEE7250_RS30810

144. diacylglycerol kinase (n-C18:0) (DAGK180), EC 2.7.1.107
   1,2-Diacyl-sn-glycerol (dioctadecanoyl, n-C18:0) + ATP -> ADP + H+ + 1,2-dioctadecanoyl-sn-glycerol 3-phosphate  (cytosol)
   Genes: SEEE7250_RS30810

145. diacylglycerol kinase (n-C18:1) (DAGK181), EC 2.7.1.107
   1,2-Diacyl-sn-glycerol (dioctadec-11-enoyl, n-C18:1) + ATP -> ADP + H+ + 1,2-dioctadec-11-enoyl-sn-glycerol 3-phosphate  (cytosol)
   Genes: SEEE7250_RS30810

146. Glycerophosphodiester Phosphodiesterase (Glycerophosphocholine) (GPDDA1), EC 3.1.4.2, 3.1.4.46
   sn-Glycero-3-phosphocholine + H2O -> Choline + Glycerol 3-phosphate + H+  (cytosol)
   Genes: SEEE7250_RS34395 or SEEE7250_RS28495

147. anteisoheptadecanoyl-Diacylglycerol kinase (IAHDGK), EC 2.7.1.107
   1,2-Dianteisoheptadecanoyl-sn-glycerol + ATP -> ADP + H+ + 1,2-dianteisoheptadecanoyl-sn-glycerol 3-phosphate (14-methyl-hexadecanoyl, anteiso-C17)  (cytosol)
   Genes: SEEE7250_RS30810

148. anteisopentadecanoyl-Diacylglycerol kinase (IAPDGK), EC 2.7.1.107
   1,2-Dianteisopentadecanoyl-sn-glycerol + ATP -> ADP + H+ + 1,2-dianteisopentadecanoyl-sn-glycerol 3-phosphate (12-methyl-tetradecanoyl, anteiso-C15)  (cytosol)
   Genes: SEEE7250_RS30810

149. isoheptadecanoyl-Diacylglycerol kinase (IHDGK), EC 2.7.1.107
   1,2-Diisoheptadecanoyl-sn-glycerol + ATP -> ADP + H+ + 1,2-diisoheptadecanoyl-sn-glycerol 3-phosphate (15-methyl-hexadecanoyl, iso-C17)  (cytosol)
   Genes: SEEE7250_RS30810

150. isohexadecanoyl-Diacylglycerol kinase (IHXDGK), EC 2.7.1.107
   1,2-Diisohexadecanoyl-sn-glycerol + ATP -> ADP + H+ + 1,2-diisohexadecanoyl-sn-glycerol 3-phosphate (14-methyl-pentadecanoyl, iso-C16)  (cytosol)
   Genes: SEEE7250_RS30810

151. isopentadecanoyl-Diacylglycerol kinase (IPDGK), EC 2.7.1.107
   1,2-Diisopentadecanoyl-sn-glycerol + ATP -> ADP + H+ + 1,2-diisopentadecanoyl-sn-glycerol 3-phosphate (13-methyl-tetradecanoyl, iso-C15)  (cytosol)
   Genes: SEEE7250_RS30810

152. isotetradecanoyl-Diacylglycerol kinase (ITDGK), EC 2.7.1.107
   1,2-Diisotetradecanoyl-sn-glycerol + ATP -> ADP + H+ + 1,2-diisotetradecanoyl-sn-glycerol 3-phosphate (12-methyl-tridecanoyl, iso-C14)  (cytosol)
   Genes: SEEE7250_RS30810

153. Lysophospholipase L1 (2-acylglycerophosphoethanolamine, n-C12:0) (LPLIPAL1E120), EC 3.1.1.5
   1-Acyl-sn-glycero-3-phosphoethanolamine (n-C12:0) + H2O -> laurate + sn-Glycero-3-phosphoethanolamine + H+  (cytosol)
   Genes: SEEE7250_RS37450

154. Glycerophosphodiester phosphodiesterase (Glycerophosphoethanolamine) (GPDDA2), EC 3.1.4.46
   sn-Glycero-3-phosphoethanolamine + H2O -> Ethanolamine + Glycerol 3-phosphate + H+  (cytosol)
   Genes: SEEE7250_RS34395 or SEEE7250_RS28495

155. Lysophospholipase L1 (2-acylglycerophosphoethanolamine, n-C14:0) (LPLIPAL1E140), EC 3.1.1.5
   1-Acyl-sn-glycero-3-phosphoethanolamine (n-C14:0) + H2O -> sn-Glycero-3-phosphoethanolamine + H+ + tetradecanoate (n-C14:0)  (cytosol)
   Genes: SEEE7250_RS37450

156. Lysophospholipase L1 (2-acylglycerophosphoethanolamine, n-C14:1) (LPLIPAL1E141), EC 3.1.1.5
   1-Acyl-sn-glycero-3-phosphoethanolamine (n-C14:1) + H2O -> sn-Glycero-3-phosphoethanolamine + H+ + tetradecenoate (n-C14:1)  (cytosol)
   Genes: SEEE7250_RS37450

157. Lysophospholipase L1 (2-acylglycerophosphoethanolamine, n-C16:0) (LPLIPAL1E160), EC 3.1.1.5
   1-Acyl-sn-glycero-3-phosphoethanolamine (n-C16:0) + H2O -> sn-Glycero-3-phosphoethanolamine + H+ + Hexadecanoate (n-C16:0)  (cytosol)
   Genes: SEEE7250_RS37450

158. Lysophospholipase L1 (2-acylglycerophosphoethanolamine, n-C16:1) (LPLIPAL1E161), EC 3.1.1.5
   1-Acyl-sn-glycero-3-phosphoethanolamine (n-C16:1) + H2O -> sn-Glycero-3-phosphoethanolamine + H+ + Hexadecenoate (n-C16:1)  (cytosol)
   Genes: SEEE7250_RS37450

159. Lysophospholipase L1 (2-acylglycerophosphoethanolamine, n-C18:0) (LPLIPAL1E180), EC 3.1.1.5
   1-Acyl-sn-glycero-3-phosphoethanolamine (n-C18:0) + H2O -> sn-Glycero-3-phosphoethanolamine + H+ + octadecanoate (n-C18:0)  (cytosol)
   Genes: SEEE7250_RS37450

160. Lysophospholipase L1 (2-acylglycerophosphoethanolamine, n-C18:1) (LPLIPAL1E181), EC 3.1.1.5
   1-Acyl-sn-glycero-3-phosphoethanolamine (n-C18:1) + H2O -> sn-Glycero-3-phosphoethanolamine + H+ + octadecenoate (n-C18:1)  (cytosol)
   Genes: SEEE7250_RS37450

161. Lysophospholipase L1 (2-acylglycerophosphoglycerol, n-C12:0) (LPLIPAL1G120), EC 3.1.1.5
   1-Acyl-sn-glycero-3-phosphoglycerol (n-C12:0) + H2O -> laurate + Glycerophosphoglycerol + H+  (cytosol)
   Genes: SEEE7250_RS37450

162. Glycerophosphodiester phosphodiesterase (Glycerophosphoglycerol) (GPDDA4), EC 3.1.4.46
   Glycerophosphoglycerol + H2O -> Glycerol 3-phosphate + Glycerol + H+  (cytosol)
   Genes: SEEE7250_RS34395 or SEEE7250_RS28495

163. Lysophospholipase L1 (2-acylglycerophosphoglycerol, n-C14:0) (LPLIPAL1G140), EC 3.1.1.5
   1-Acyl-sn-glycero-3-phosphoglycerol (n-C14:0) + H2O -> Glycerophosphoglycerol + H+ + tetradecanoate (n-C14:0)  (cytosol)
   Genes: SEEE7250_RS37450

164. Lysophospholipase L1 (2-acylglycerophosphoglycerol, n-C14:1) (LPLIPAL1G141), EC 3.1.1.5
   1-Acyl-sn-glycero-3-phosphoglycerol (n-C14:1) + H2O -> Glycerophosphoglycerol + H+ + tetradecenoate (n-C14:1)  (cytosol)
   Genes: SEEE7250_RS37450

165. Lysophospholipase L1 (2-acylglycerophosphoglycerol, n-C16:0) (LPLIPAL1G160), EC 3.1.1.5
   1-Acyl-sn-glycero-3-phosphoglycerol (n-C16:0) + H2O -> Glycerophosphoglycerol + H+ + Hexadecanoate (n-C16:0)  (cytosol)
   Genes: SEEE7250_RS37450

166. Lysophospholipase L1 (2-acylglycerophosphoglycerol, n-C16:1) (LPLIPAL1G161), EC 3.1.1.5
   1-Acyl-sn-glycero-3-phosphoglycerol (n-C16:1) + H2O -> Glycerophosphoglycerol + H+ + Hexadecenoate (n-C16:1)  (cytosol)
   Genes: SEEE7250_RS37450

167. Lysophospholipase L1 (2-acylglycerophosphoglycerol, n-C18:0) (LPLIPAL1G180), EC 3.1.1.5
   1-Acyl-sn-glycero-3-phosphoglycerol (n-C18:0) + H2O -> Glycerophosphoglycerol + H+ + octadecanoate (n-C18:0)  (cytosol)
   Genes: SEEE7250_RS37450

168. Lysophospholipase L1 (2-acylglycerophosphoglycerol, n-C18:1) (LPLIPAL1G181), EC 3.1.1.5
   1-Acyl-sn-glycero-3-phosphoglycerol (n-C18:1) + H2O -> Glycerophosphoglycerol + H+ + octadecenoate (n-C18:1)  (cytosol)
   Genes: SEEE7250_RS37450

169. Lysophospholipase L2 (2-acylglycerophosphotidate, n-C12:0) (LPLIPAL2A120), EC 3.1.1.5
   2-dodecanoyl-sn-glycerol 3-phosphate + H2O -> laurate + Glycerol 3-phosphate + 2 H+  (cytosol)
   Genes: SEEE7250_RS37450

170. Lysophospholipase L2 (2-acylglycerophosphotidate, n-C14:0) (LPLIPAL2A140), EC 3.1.1.5
   2-tetradecanoyl-sn-glycerol 3-phosphate + H2O -> Glycerol 3-phosphate + 2 H+ + tetradecanoate (n-C14:0)  (cytosol)
   Genes: SEEE7250_RS37450

171. Lysophospholipase L2 (2-acylglycerophosphotidate, n-C14:1) (LPLIPAL2A141), EC 3.1.1.5
   2-tetradec-7-enoyl-sn-glycerol 3-phosphate + H2O -> Glycerol 3-phosphate + 2 H+ + tetradecenoate (n-C14:1)  (cytosol)
   Genes: SEEE7250_RS37450

172. Lysophospholipase L2 (2-acylglycerophosphotidate, n-C16:0) (LPLIPAL2A160), EC 3.1.1.5
   2-hexadecanoyl-sn-glycerol 3-phosphate + H2O -> Glycerol 3-phosphate + 2 H+ + Hexadecanoate (n-C16:0)  (cytosol)
   Genes: SEEE7250_RS37450

173. Lysophospholipase L2 (2-acylglycerophosphotidate, n-C16:1) (LPLIPAL2A161), EC 3.1.1.5
   2-hexadec-9-enoyl-sn-glycerol 3-phosphate + H2O -> Glycerol 3-phosphate + 2 H+ + Hexadecenoate (n-C16:1)  (cytosol)
   Genes: SEEE7250_RS37450

174. Lysophospholipase L2 (2-acylglycerophosphotidate, n-C18:0) (LPLIPAL2A180), EC 3.1.1.5
   2-octadecanoyl-sn-glycerol 3-phosphate + H2O -> Glycerol 3-phosphate + 2 H+ + octadecanoate (n-C18:0)  (cytosol)
   Genes: SEEE7250_RS37450

175. Lysophospholipase L2 (2-acylglycerophosphotidate, n-C18:1) (LPLIPAL2A181), EC 3.1.1.5
   2-octadec-11-enoyl-sn-glycerol 3-phosphate + H2O -> Glycerol 3-phosphate + 2 H+ + octadecenoate (n-C18:1)  (cytosol)
   Genes: SEEE7250_RS37450

176. Lysophospholipase L2 (2-acylglycerophosphoethanolamine, n-C12:0) (LPLIPAL2E120), EC 3.1.1.5
   2-Acyl-sn-glycero-3-phosphoethanolamine (n-C12:0) + H2O -> laurate + sn-Glycero-3-phosphoethanolamine + H+  (cytosol)
   Genes: SEEE7250_RS37450

177. Lysophospholipase L2 (2-acylglycerophosphoethanolamine, n-C14:0) (LPLIPAL2E140), EC 3.1.1.5
   2-Acyl-sn-glycero-3-phosphoethanolamine (n-C14:0) + H2O -> sn-Glycero-3-phosphoethanolamine + H+ + tetradecanoate (n-C14:0)  (cytosol)
   Genes: SEEE7250_RS37450

178. Lysophospholipase L2 (2-acylglycerophosphoethanolamine, n-C14:1) (LPLIPAL2E141), EC 3.1.1.5
   2-Acyl-sn-glycero-3-phosphoethanolamine (n-C14:1) + H2O -> sn-Glycero-3-phosphoethanolamine + H+ + tetradecenoate (n-C14:1)  (cytosol)
   Genes: SEEE7250_RS37450

179. Lysophospholipase L2 (2-acylglycerophosphoethanolamine, n-C16:0) (LPLIPAL2E160), EC 3.1.1.5
   2-Acyl-sn-glycero-3-phosphoethanolamine (n-C16:0) + H2O -> sn-Glycero-3-phosphoethanolamine + H+ + Hexadecanoate (n-C16:0)  (cytosol)
   Genes: SEEE7250_RS37450

180. Lysophospholipase L2 (2-acylglycerophosphoethanolamine, n-C16:1) (LPLIPAL2E161), EC 3.1.1.5
   2-Acyl-sn-glycero-3-phosphoethanolamine (n-C16:1) + H2O -> sn-Glycero-3-phosphoethanolamine + H+ + Hexadecenoate (n-C16:1)  (cytosol)
   Genes: SEEE7250_RS37450

181. Lysophospholipase L2 (2-acylglycerophosphoethanolamine, n-C18:0) (LPLIPAL2E180), EC 3.1.1.5
   2-Acyl-sn-glycero-3-phosphoethanolamine (n-C18:0) + H2O -> sn-Glycero-3-phosphoethanolamine + H+ + octadecanoate (n-C18:0)  (cytosol)
   Genes: SEEE7250_RS37450

182. Lysophospholipase L2 (2-acylglycerophosphoethanolamine, n-C18:1) (LPLIPAL2E181), EC 3.1.1.5
   2-Acyl-sn-glycero-3-phosphoethanolamine (n-C18:1) + H2O -> sn-Glycero-3-phosphoethanolamine + H+ + octadecenoate (n-C18:1)  (cytosol)
   Genes: SEEE7250_RS37450

183. Lysophospholipase L2 (2-acylglycerophosphoglycerol, n-C12:0) (LPLIPAL2G120), EC 3.1.1.5
   2-Acyl-sn-glycero-3-phosphoglycerol (n-C12:0) + H2O -> laurate + Glycerophosphoglycerol + H+  (cytosol)
   Genes: SEEE7250_RS37450

184. Lysophospholipase L2 (2-acylglycerophosphoglycerol, n-C14:0) (LPLIPAL2G140), EC 3.1.1.5
   2-Acyl-sn-glycero-3-phosphoglycerol (n-C14:0) + H2O -> Glycerophosphoglycerol + H+ + tetradecanoate (n-C14:0)  (cytosol)
   Genes: SEEE7250_RS37450

185. Lysophospholipase L2 (2-acylglycerophosphoglycerol, n-C14:1) (LPLIPAL2G141), EC 3.1.1.5
   2-Acyl-sn-glycero-3-phosphoglycerol (n-C14:1) + H2O -> Glycerophosphoglycerol + H+ + tetradecenoate (n-C14:1)  (cytosol)
   Genes: SEEE7250_RS37450

186. Lysophospholipase L2 (2-acylglycerophosphoglycerol, n-C16:0) (LPLIPAL2G160), EC 3.1.1.5
   2-Acyl-sn-glycero-3-phosphoglycerol (n-C16:0) + H2O -> Glycerophosphoglycerol + H+ + Hexadecanoate (n-C16:0)  (cytosol)
   Genes: SEEE7250_RS37450

187. Lysophospholipase L2 (2-acylglycerophosphoglycerol, n-C16:1) (LPLIPAL2G161), EC 3.1.1.5
   2-Acyl-sn-glycero-3-phosphoglycerol (n-C16:1) + H2O -> Glycerophosphoglycerol + H+ + Hexadecenoate (n-C16:1)  (cytosol)
   Genes: SEEE7250_RS37450

188. Lysophospholipase L2 (2-acylglycerophosphoglycerol, n-C18:0) (LPLIPAL2G180), EC 3.1.1.5
   2-Acyl-sn-glycero-3-phosphoglycerol (n-C18:0) + H2O -> Glycerophosphoglycerol + H+ + octadecanoate (n-C18:0)  (cytosol)
   Genes: SEEE7250_RS37450

189. Lysophospholipase L2 (2-acylglycerophosphoglycerol, n-C18:1) (LPLIPAL2G181), EC 3.1.1.5
   2-Acyl-sn-glycero-3-phosphoglycerol (n-C18:1) + H2O -> Glycerophosphoglycerol + H+ + octadecenoate (n-C18:1)  (cytosol)
   Genes: SEEE7250_RS37450